AGORA2 Escherichia coli KTE56: Arginine and proline metabolism
Organism: Escherichia coli KTE56
44 reactions and 64 genes.

reaction | equation | compartment | EC | gene rule | PMID
1P4H2CBXLAH: 1-Pyrroline-4-hydroxy-2-carboxylate aminohydrolase (decyclizing) | 1-Pyrroline-4-hydroxy-2-carboxylate + H2O + H+ ⇌ 2,5-Dioxopentanoate + Ammonium | cytosol | 3.5.4.22 | A1SK_RS08250 | -
5DOAN: 5-deoxyadenosine nuclosidase | 5-Deoxyadenosine + H2O → 5-deoxyribose + Adenine | cytosol | - | - | -
ACONMT: Trans-aconitate methyltransferase | trans-Aconitate + S-Adenosyl-L-methionine → E-3-carboxy-2-pentenedioate 6-methyl ester + S-Adenosyl-L-homocysteine | cytosol | 2.1.1.144 | WP_001286597.1 or A1SK_RS02820 | -
MBPAOMT: S-Adenosyl-L-methionine:[myelin-basic-protein]-arginine N-omega methyltransferase | S-Adenosyl-L-methionine + [Myeline basic protein] L-arginine ⇌ S-Adenosyl-L-homocysteine + H+ + [Myeline basic protein] N(omega)-methyl-L-arginine | cytosol | - | WP_000095995.1 | -
ACOTA: acetylornithine transaminase | N(2)-acetyl-L-ornithine + 2-Oxoglutarate ⇌ 2-acetamido-5-oxopentanoate + L-glutamate | cytosol | 2.6.1.11 | 1182663.3.2017_7.peg | -
GLU5K: glutamate 5-kinase | ATP + L-glutamate → ADP + L-Glutamate 5-phosphate | cytosol | 2.7.2.11 | 1182663.3.2764.peg | -
G5SDr: Glutamate-5-semialdehyde dehydrogenase, reversible | L-Glutamate 5-phosphate + H+ + NADPH ⇌ L-Glutamate 5-semialdehyde + NADP+ + phosphate | cytosol | 1.2.1.41 | A1SK_RS08885 | -
ORNTAC: ornithine transacetylase | N(2)-acetyl-L-ornithine + L-glutamate ⇌ N-acetyl-L-glutamate(2-) + Ornithine | cytosol | 2.3.1.35 | 1182663.3.2016.peg | -
ACGK: acetylglutamate kinase | N-acetyl-L-glutamate(2-) + ATP → N-acetyl-L-gamma-glutamyl phosphate(3-) + ADP | cytosol | 2.7.2.8 | (WP_001295507.1 or A1SK_RS12375) or (A1SK_RS12375 or WP_001295507.1) | -
ARGAMDTR: L-Arginine:glycine amidinotransferase | 4-Aminobutanoate + L-arginine ⇌ 4-Guanidinobutanoate + Ornithine | cytosol | - | A1SK_RS06345 or A1SK_RS12430 or A1SK_RS09995 or A1SK_RS19720 | -
4GBTAH: 4-Guanidinobutanoate amidinohydrolase | 4-Guanidinobutanoate + H2O ⇌ 4-Aminobutanoate + Urea | cytosol | - | WP_001301240.1 or A1SK_RS08595 | -
ADMDC: Adenosylmethionine Decarboxylase | S-Adenosyl-L-methionine + H+ → S-Adenosylmethioninamine + CO2 | cytosol | 4.1.1.50 | A1SK_RS09490 | -
ALPHNH: allophanate hydrolase | Allophanate + H2O + 3 H+ → 2 CO2 + 2 Ammonium | cytosol | 3.5.1.54 | WP_000912724.1 or (A1SK_RS06925 and A1SK_RS06920) | -
AMID: amidase | 4-Guanidinobutanamide + H2O → 4-Guanidinobutanoate + Ammonium | cytosol | 3.5.1.4 | A1SK_RS09005 | -
AMID2: amidase | H2O + 2-Phenylacetamide → Ammonium + phenylacetate | cytosol | 3.5.1.4 | A1SK_RS09005 | -
AMID4: amidase | Acetamide + H2O → Acetate + Ammonium | cytosol | 3.5.1.4 | A1SK_RS09005 | -
AMID5: amidase | Acrylamide + H2O → acrylate + Ammonium | cytosol | 3.5.1.4 | A1SK_RS09005 | -
ARGDC: arginine decarboxylase | L-arginine + H+ → agmatinium(2+) + CO2 | cytosol | 4.1.1.19 | A1SK_RS11570 or A1SK_RS17660 or (WP_001556203.1 or WP_001556360.1) | -
AGMT: agmatinase | agmatinium(2+) + H2O → Putrescine + Urea | cytosol | 3.5.3.11 | WP_000105566.1 or A1SK_RS17665 | -
PSCNABT: Spermidine:putrescine 4-aminobutyltransferase | Putrescine + Spermidine ⇌ trimethylenediaminium + Homospermidine | cytosol | - | A1SK_RS12465 or WP_001295694.1 | -
PTRCABT: Putrescine:putrescine 4-aminobutyltransferase (ammonia-forming) | 2 Putrescine ⇌ Homospermidine + Ammonium | cytosol | - | WP_001295694.1 or A1SK_RS12465 | -
PTRCTA: Putrescine Transaminase | 2-Oxoglutarate + Putrescine → 4-Aminobutanal + L-glutamate | cytosol | 2.6.1.29 | WP_001301395.1 or A1SK_RS16850 | -
ARGR: Arginine racemase | L-arginine ⇌ D-arginine | cytosol | - | A1SK_RS12930 or A1SK_RS20200 | -
AST: Arginine succinyltransferase | L-arginine + Succinyl-CoA → CoA + H+ + N2-Succinyl-L-arginine | cytosol | 2.3.1.109 | WP_000989419.1 or A1SK_RS01460 | -
SADH: Succinylarginine dihydrolase | 2 H2O + 2 H+ + N2-Succinyl-L-arginine → CO2 + 2 Ammonium + N2-Succinyl-L-ornithine | cytosol | 2.6.1.69 | A1SK_RS01470 or WP_000995016.1 | -
SOTA: Succinylornithine transaminase | 2-Oxoglutarate + N2-Succinyl-L-ornithine → L-glutamate + N2-Succinyl-L-glutamate 5-semialdehyde | cytosol | 2.6.1.81 | A1SK_RS01455 | -
SGSAD: Succinylglutamic semialdehyde dehydrogenase | H2O + NAD+ + N2-Succinyl-L-glutamate 5-semialdehyde → 2 H+ + NADH + N2-Succinyl-L-glutamate | cytosol | 1.2.1.71 | A1SK_RS01465 | -
SGDS: Succinylglutamate desuccinylase | H2O + N2-Succinyl-L-glutamate → L-glutamate + Succinate | cytosol | 3.5.1.96 | (A1SK_RS01475 or WP_000368506.1) or (WP_000368506.1 or A1SK_RS01475) | -
CBMK: Carbamate kinase | ATP + CO2 + Ammonium → ADP + Carbamoyl phosphate + 2 H+ | cytosol | - | WP_000855388.1 or WP_000661619.1 or A1SK_RS08655 or A1SK_RS07730 | -
ACOCT: N-acetylornithine carbamoyltransferase | N(2)-acetyl-L-ornithine + Carbamoyl phosphate → N-Acetyl-L-citrulline + phosphate | cytosol | 2.1.3.9 | WP_000087280.1 or A1SK_RS17675 or WP_000098614.1 or A1SK_RS19715 | -
CRTNIH: Creatinine iminohydrolase | creatinine + H2O + H+ ⇌ N-Methylhydantoin + Ammonium | cytosol | - | A1SK_RS03985 or WP_001176295.1 | -
EHGLAT: L-Erythro-4-Hydroxyglutamate:2-Oxoglutarate Aminotransferase | 2-Oxoglutarate + erythro-4-hydroxy-L-glutamate(1-) → 4-hydroxy-2-oxoglutarate(2-) + L-glutamate | cytosol | 2.6.1.1 | A1SK_RS05600 or WP_000462687.1 | -
DDPGA: 2-dehydro-3-deoxy-phosphogluconate aldolase | 4-hydroxy-2-oxoglutarate(2-) ⇌ glyoxylate + Pyruvate | cytosol | 4.1.2.14 | (A1SK_RS00950 and A1SK_RS00950) or A1SK_RS00950 | -
GGGABADr: gamma-glutamyl-gamma aminobutyric acid dehydrogenase | gamma-glutamyl-gamma-butyraldehyde + H2O + NADP+ ⇌ gamma-glutamyl-gamma aminobutyric acid + 2 H+ + NADPH | cytosol | 1.2.1.- | A1SK_RS03870 or (WP_000799956.1 or A1SK_RS15105) | -
GGGABARr: Gamma-glutamyl-gamma aminobutyric acid dehydrogenase, NAD | gamma-glutamyl-gamma-butyraldehyde + H2O + NAD+ ⇌ gamma-glutamyl-gamma aminobutyric acid + 2 H+ + NADH | cytosol | 1.2.1.- | A1SK_RS03870 or (A1SK_RS15105 or WP_000799956.1) | -
MTAN: methylthioadenosine nucleosidase | 5-Methylthioadenosine + H2O → 5-Methylthio-D-ribose + Adenine | cytosol | 3.2.2.16 | A1SK_RS09295 and A1SK_RS09295 | -
P5CRyr: L-ProlineNADP+ 5-oxidoreductase | NADP+ + L-proline ⇌ 1-Pyrroline-5-carboxylate + 2 H+ + NADPH | cytosol | 1.5.1.2 | WP_001295331.1 or A1SK_RS08380 | -
PRO1x: L-ProlineNAD+ 5-Oxidoreductase | NAD+ + L-proline → 1-Pyrroline-5-carboxylate + 2 H+ + NADH | cytosol | 1.5.1.2, 1.5.99.8 | WP_001295331.1 or A1SK_RS08380 | -
PROD2: Proline Dehydrogenase | FAD + L-proline → 1-Pyrroline-5-carboxylate + FADH2 + H+ | cytosol | 1.5.-.-, 1.5.99.8 | A1SK_RS05150 | -
PROD3: Proline dehydrogenase (trans-4-Hydroxy-L-proline) | trans-4-hydroxy-L-proline + FAD ⇌ L-1-Pyrroline-3-hydroxy-5-carboxylate + FADH2 + H+ | cytosol | 1.5.99.8 | A1SK_RS05150 | -
GSPMDA: Glutathionylspermidine amidase | Glutathionylspermidine + H2O → Reduced glutathione + Spermidine | cytosol | 3.5.1.78 | A1SK_RS17235 | -
GSPMDS: Glutathionylspermidine synthetase | ATP + Reduced glutathione + Spermidine → ADP + Glutathionylspermidine + H+ + phosphate | cytosol | 6.3.1.8 | A1SK_RS17235 | -
SPMDAT1: Spermidine acetyltransferase | Acetyl-CoA + Spermidine → N(1)-acetylspermidinium(2+) + CoA + H+ | cytosol | 2.3.1.57 | A1SK_RS02275 or WP_001138581.1 | -
SPMDAT2: Spermidine acetyltransferase (N8) | Acetyl-CoA + Spermidine → CoA + H+ + N(8)-acetylspermidinium(2+) | cytosol | 2.3.1.57, 2.6.1.29 | WP_001138581.1 or A1SK_RS02275 | -